Pathway: Biosynthesis of nucleotide sugars - Neisseria brasiliensis
KEGG pathway nbl01250
Organism: Neisseria brasiliensis (Prokaryotes > Bacteria > Betaproteobacteria > Neisseria)
Projected from a reference pathway through KEGG orthologs, so not all of it need apply to this organism.
Class: Pathway map

UDP-MurNAc biosynthesis, Fru-6P => UDP-MurNAc (module M00995, complete in this genome):
Step 1: D-Fructose 6-phosphate => D-Glucosamine 6-phosphate. L-Glutamine + D-Fructose 6-phosphate <=> L-Glutamate + D-Glucosamine 6-phosphate (R00768, EC 2.6.1.16). Catalysed by glutamine---fructose-6-phosphate transaminase (isomerizing): glmS (GJV52_06065).
Step 2: D-Glucosamine 6-phosphate => alpha-D-Glucosamine 1-phosphate. alpha-D-Glucosamine 1-phosphate <=> D-Glucosamine 6-phosphate (R02060, EC 5.4.2.10). Catalysed by phosphoglucosamine mutase: glmM (GJV52_01835).
Step 3: alpha-D-Glucosamine 1-phosphate => N-Acetyl-alpha-D-glucosamine 1-phosphate. Acetyl-CoA + alpha-D-Glucosamine 1-phosphate <=> CoA + N-Acetyl-alpha-D-glucosamine 1-phosphate (R05332, EC 2.3.1.157). Catalysed by bifunctional UDP-N-acetylglucosamine pyrophosphorylase / glucosamine-1-phosphate N-acetyltransferase: glmU (GJV52_06080).
Step 4: N-Acetyl-alpha-D-glucosamine 1-phosphate => UDP-N-acetyl-alpha-D-glucosamine. UTP + N-Acetyl-alpha-D-glucosamine 1-phosphate <=> Diphosphate + UDP-N-acetyl-alpha-D-glucosamine (R00416, EC 2.7.7.23). Catalysed by bifunctional UDP-N-acetylglucosamine pyrophosphorylase / glucosamine-1-phosphate N-acetyltransferase: glmU.
Step 5: UDP-N-acetyl-alpha-D-glucosamine => UDP-N-acetyl-3-(1-carboxyvinyl)-D-glucosamine. Phosphoenolpyruvate + UDP-N-acetyl-alpha-D-glucosamine <=> UDP-N-acetyl-3-(1-carboxyvinyl)-D-glucosamine + Orthophosphate (R00660, EC 2.5.1.7). Catalysed by UDP-N-acetylglucosamine 1-carboxyvinyltransferase: murA (GJV52_05865).
Step 6: UDP-N-acetyl-3-(1-carboxyvinyl)-D-glucosamine => UDP-N-acetylmuramate. UDP-N-acetylmuramate + NAD+ <=> UDP-N-acetyl-3-(1-carboxyvinyl)-D-glucosamine + NADH + H+ (R03191, EC 1.3.1.98). Catalysed by UDP-N-acetylmuramate dehydrogenase: murB (GJV52_10730). Alternatively: UDP-N-acetylmuramate + NADP+ <=> UDP-N-acetyl-3-(1-carboxyvinyl)-D-glucosamine + NADPH + H+ (R03192, EC 1.3.1.98). Catalysed by UDP-N-acetylmuramate dehydrogenase: murB.

ADP-LDmanHep biosynthesis, sedoheptulose-7P => ADP-LDmanHep (module M00064, complete in this genome):
Step 1: Sedoheptulose 7-phosphate <=> D-glycero-beta-D-manno-Heptose 7-phosphate (R05645, EC 5.3.1.28). Catalysed by D-sedoheptulose 7-phosphate isomerase: GJV52_04580.
Step 2: D-glycero-beta-D-manno-Heptose 7-phosphate => D-glycero-beta-D-manno-Heptose 1,7-bisphosphate. ATP + D-glycero-beta-D-manno-Heptose 7-phosphate <=> ADP + D-glycero-beta-D-manno-Heptose 1,7-bisphosphate (R05646, EC 2.7.1.167). Catalysed by D-glycero-beta-D-manno-heptose-7-phosphate kinase: rfaE1 (GJV52_01300).
Step 3: D-glycero-beta-D-manno-Heptose 1,7-bisphosphate => D-glycero-beta-D-manno-Heptose 1-phosphate. D-glycero-beta-D-manno-Heptose 1,7-bisphosphate + H2O <=> D-glycero-beta-D-manno-Heptose 1-phosphate + Orthophosphate (R05647, EC 3.1.3.82). Catalysed by D-glycero-D-manno-heptose 1,7-bisphosphate phosphatase: gmhB (GJV52_03555).
Step 4: D-glycero-beta-D-manno-Heptose 1-phosphate => ADP-D-glycero-beta-D-manno-heptose. ATP + D-glycero-beta-D-manno-Heptose 1-phosphate <=> Diphosphate + ADP-D-glycero-beta-D-manno-heptose (R05644, EC 2.7.7.70). Catalysed by D-glycero-beta-D-manno-heptose 1-phosphate adenylyltransferase: GJV52_03990.
Step 5: ADP-D-glycero-beta-D-manno-heptose <=> ADP-L-glycero-beta-D-manno-heptose (R05176, EC 5.1.3.20). Catalysed by ADP-L-glycero-D-manno-heptose 6-epimerase: rfaD (GJV52_01295).

CMP-KDO biosynthesis, ribulose-5P => CMP-KDO (module M00063, complete in this genome):
Step 1: D-Ribulose 5-phosphate => D-Arabinose 5-phosphate. D-Arabinose 5-phosphate <=> D-Ribulose 5-phosphate (R01530, EC 5.3.1.13). Catalysed by arabinose-5-phosphate isomerase: GJV52_04105.
Step 2: D-Arabinose 5-phosphate => 3-Deoxy-D-manno-octulosonate 8-phosphate. 3-Deoxy-D-manno-octulosonate 8-phosphate + Orthophosphate <=> Phosphoenolpyruvate + D-Arabinose 5-phosphate + H2O (R03254, EC 2.5.1.55). Catalysed by 2-dehydro-3-deoxyphosphooctonate aldolase (KDO 8-P synthase): kdsA (GJV52_10985).
Step 3: 3-Deoxy-D-manno-octulosonate 8-phosphate => 3-Deoxy-D-manno-octulosonate. 3-Deoxy-D-manno-octulosonate 8-phosphate + H2O <=> 3-Deoxy-D-manno-octulosonate + Orthophosphate (R03350, EC 3.1.3.45). Catalysed by 3-deoxy-D-manno-octulosonate 8-phosphate phosphatase (KDO 8-P phosphatase): GJV52_04110.
Step 4: 3-Deoxy-D-manno-octulosonate => CMP-3-deoxy-D-manno-octulosonate. CTP + 3-Deoxy-D-manno-octulosonate <=> Diphosphate + CMP-3-deoxy-D-manno-octulosonate (R03351, EC 2.7.7.38). Catalysed by 3-deoxy-manno-octulosonate cytidylyltransferase (CMP-KDO synthetase): kdsB (GJV52_01325).

dTDP-L-Rha biosynthesis, Glc-1P => dTDP-L-Rha (module M00793, complete in this genome):
Step 1: D-Glucose 1-phosphate => dTDP-glucose. dTTP + D-Glucose 1-phosphate <=> Diphosphate + dTDP-glucose (R02328, EC 2.7.7.24). Catalysed by glucose-1-phosphate thymidylyltransferase: rfbA (GJV52_06905).
Step 2: dTDP-glucose => dTDP-4-oxo-6-deoxy-D-glucose. dTDP-glucose <=> dTDP-4-oxo-6-deoxy-D-glucose + H2O (R06513, EC 4.2.1.46). Catalysed by dTDP-glucose 4,6-dehydratase: rffG (GJV52_06910).
Step 3: dTDP-4-oxo-6-deoxy-D-glucose <=> dTDP-4-dehydro-beta-L-rhamnose (R06514, EC 5.1.3.13). Catalysed by dTDP-4-dehydrorhamnose 3,5-epimerase: rfbC (GJV52_06900).
Step 4: dTDP-4-dehydro-beta-L-rhamnose => dTDP-L-rhamnose. dTDP-L-rhamnose + NADP+ <=> dTDP-4-dehydro-beta-L-rhamnose + NADPH + H+ (R02777, EC 1.1.1.133). Catalysed by dTDP-4-dehydrorhamnose reductase: rfbD (GJV52_11850).

UDP-MurNAc biosynthesis, anhMurNAc => UDP-MurNAc (module M00996, complete in this genome):
Step 1: 1,6-Anhydro-N-acetyl-beta-muramate => N-Acetylmuramic acid 6-phosphate. ATP + 1,6-Anhydro-N-acetyl-beta-muramate + H2O <=> ADP + N-Acetylmuramic acid 6-phosphate (R12755, EC 2.7.1.170). Catalysed by anhydro-N-acetylmuramic acid kinase: GJV52_03280.
Step 2: N-Acetylmuramic acid 6-phosphate => N-Acetylmuramate. N-Acetylmuramic acid 6-phosphate + H2O <=> N-Acetylmuramate + Orthophosphate (R11785, EC 3.1.3.105). Catalysed by N-acetyl-D-muramate 6-phosphate phosphatase: GJV52_01780.
Step 3: N-Acetylmuramate => N-Acetylmuramic acid alpha-1-phosphate. N-Acetylmuramate + ATP <=> N-Acetylmuramic acid alpha-1-phosphate + ADP (R11024, EC 2.7.1.221). Catalysed by N-acetylmuramate 1-kinase: GJV52_04650.
Step 4: N-Acetylmuramic acid alpha-1-phosphate => UDP-N-acetylmuramate. N-Acetylmuramic acid alpha-1-phosphate + UTP <=> UDP-N-acetylmuramate + Diphosphate (R11025, EC 2.7.7.99). Catalysed by N-acetyl-alpha-D-muramate 1-phosphate uridylyltransferase: GJV52_03635.

UDP-Glc biosynthesis, Glc => UDP-Glc (module M00549, complete in this genome):
Step 1: alpha-D-Glucose => alpha-D-Glucose 6-phosphate. ATP + alpha-D-Glucose <=> ADP + alpha-D-Glucose 6-phosphate (R01786, EC 2.7.1.2). Catalysed by glucokinase: GJV52_08775.
Step 2: alpha-D-Glucose 6-phosphate => D-Glucose 1-phosphate. D-Glucose 1-phosphate <=> alpha-D-Glucose 6-phosphate (R00959, EC 5.4.2.2). Catalysed by phosphoglucomutase: GJV52_01030.
Step 3: D-Glucose 1-phosphate => UDP-glucose. UTP + D-Glucose 1-phosphate <=> Diphosphate + UDP-glucose (R00289, EC 2.7.7.9). Catalysed by UTP--glucose-1-phosphate uridylyltransferase: galU (GJV52_01500).

CMP-Neu5Ac biosynthesis, bacteria, UDP-GlcNAc => CMP-Neu5Ac (module M00922, complete in this genome):
Step 1: UDP-N-acetyl-alpha-D-glucosamine => N-Acetyl-D-mannosamine. UDP-N-acetyl-alpha-D-glucosamine + H2O <=> N-Acetyl-D-mannosamine + UDP (R00414, EC 3.2.1.183). Catalysed by UDP-N-acetylglucosamine 2-epimerase (hydrolysing): neuC (GJV52_06955).
Step 2: N-Acetyl-D-mannosamine => N-Acetylneuraminate. N-Acetylneuraminate + Orthophosphate <=> N-Acetyl-D-mannosamine + Phosphoenolpyruvate + H2O (R01804, EC 2.5.1.56). Catalysed by N-acetylneuraminate synthase: siaC (GJV52_06945).
Step 3: N-Acetylneuraminate <=> CMP-N-acetylneuraminate. CTP + N-Acetylneuraminate <=> Diphosphate + CMP-N-acetylneuraminate (R01117, EC 2.7.7.43). Catalysed by N-acylneuraminate cytidylyltransferase: GJV52_06950.

GDP-DDmanHep biosynthesis, sedoheptulose-7P => GDP-DDmanHep (module M01028, partly present):
Step 1: Sedoheptulose 7-phosphate <=> D-glycero-alpha-D-manno-Heptose 7-phosphate (R09769, EC 5.3.1.28). Catalysed by D-sedoheptulose 7-phosphate isomerase: GJV52_04580.
Step 2: D-glycero-alpha-D-manno-Heptose 7-phosphate => D-glycero-alpha-D-manno-Heptose 1,7-bisphosphate. Reaction R09770. No gene is listed for this step.
Step 3: D-glycero-alpha-D-manno-Heptose 1,7-bisphosphate => D-glycero-alpha-D-manno-Heptose 1-phosphate. D-glycero-alpha-D-manno-Heptose 1,7-bisphosphate + H2O <=> D-glycero-alpha-D-manno-Heptose 1-phosphate + Orthophosphate (R09771, EC 3.1.3.83). Catalysed by D-glycero-D-manno-heptose 1,7-bisphosphate phosphatase: gmhB.
Step 4: D-glycero-alpha-D-manno-Heptose 1-phosphate => GDP-D-glycero-alpha-D-manno-heptose. Reaction R09772. No gene is listed for this step.

Further reactions:
* UDP-N-acetyl-alpha-D-glucosamine => UDP-2-acetamido-4-dehydro-2,6-dideoxyglucose. UDP-N-acetyl-alpha-D-glucosamine <=> UDP-2-acetamido-4-dehydro-2,6-dideoxyglucose + H2O (R10266, EC 4.2.1.135). Catalysed by UDP-N-acetylglucosamine 4,6-dehydratase: GJV52_08080.
* N-Acetyl-D-mannosamine 6-phosphate => N-Acetylneuraminate 9-phosphate. N-Acetylneuraminate 9-phosphate + Orthophosphate <=> N-Acetyl-D-mannosamine 6-phosphate + Phosphoenolpyruvate + H2O (R04435, EC 2.5.1.56). Catalysed by N-acetylneuraminate synthase: siaC.
* CDP-4-dehydro-6-deoxy-D-glucose => CDP-4-dehydro-3,6-dideoxy-D-glucose. CDP-4-dehydro-3,6-dideoxy-D-glucose + NAD+ + H2O <=> CDP-4-dehydro-6-deoxy-D-glucose + NADH + H+ (R03391, EC 1.17.1.1). Catalysed by CDP-4-dehydro-6-deoxyglucose reductase, E3: GJV52_10485.
* CDP-4-dehydro-6-deoxy-D-glucose => CDP-4-dehydro-3,6-dideoxy-D-glucose. CDP-4-dehydro-3,6-dideoxy-D-glucose + NADP+ + H2O <=> CDP-4-dehydro-6-deoxy-D-glucose + NADPH + H+ (R03392, EC 1.17.1.1). Catalysed by CDP-4-dehydro-6-deoxyglucose reductase, E3: GJV52_10485.
* UDP-N-acetyl-alpha-D-glucosamine => UDP-N-acetyl-2-amino-2-deoxy-D-glucuronate. UDP-N-acetyl-alpha-D-glucosamine + 2 NAD+ + H2O <=> UDP-N-acetyl-2-amino-2-deoxy-D-glucuronate + 2 NADH + 2 H+ (R00421, EC 1.1.1.136). Catalysed by UDP-N-acetyl-D-glucosamine dehydrogenase: GJV52_08125.
* UDP-glucose <=> UDP-alpha-D-galactose (R00291, EC 5.1.3.2). Catalysed by UDP-glucose 4-epimerase: galE (GJV52_06915).
* D-Glucose 1-phosphate => ADP-glucose. ATP + D-Glucose 1-phosphate <=> Diphosphate + ADP-glucose (R00948, EC 2.7.7.27). Catalysed by glucose-1-phosphate adenylyltransferase: glgC (GJV52_06105).
* alpha-D-Glucose 6-phosphate <=> D-Fructose 6-phosphate (R13199, EC 5.3.1.9). Catalysed by glucose-6-phosphate isomerase: GJV52_04245, GJV52_08785.
* N-Acetyl-D-glucosamine => N-Acetyl-alpha-D-glucosamine 1-phosphate. N-Acetyl-D-glucosamine + ATP <=> N-Acetyl-alpha-D-glucosamine 1-phosphate + ADP (R08968, EC 2.7.1.162, 2.7.1.-). Catalysed by N-acetylmuramate 1-kinase: GJV52_04650.
* D-Fructose => D-Fructose 6-phosphate. ATP + D-Fructose <=> ADP + D-Fructose 6-phosphate (R00760, EC 2.7.1.4). Catalysed by fructokinase: GJV52_02360.

Modules complete in this genome:
* CMP-KDO biosynthesis, ribulose-5P => CMP-KDO (M00063)
* ADP-LDmanHep biosynthesis, sedoheptulose-7P => ADP-LDmanHep (M00064)
* UDP-Glc biosynthesis, Glc => UDP-Glc (M00549)
* dTDP-L-Rha biosynthesis, Glc-1P => dTDP-L-Rha (M00793)
* CMP-Neu5Ac biosynthesis, bacteria, UDP-GlcNAc => CMP-Neu5Ac (M00922)
* UDP-GlcNAc biosynthesis, prokaryotes, Fru-6P => UDP-GlcNAc (M00909)
* UDP-MurNAc biosynthesis, Fru-6P => UDP-MurNAc (M00995)
* UDP-MurNAc biosynthesis, anhMurNAc => UDP-MurNAc (M00996)
